One subsystem of Path2Models BMID000000141264, a genome-scale metabolic model of Acetobacter pasteurianus IFO 3283-12: 32 reactions and 21 genes.
The model assigns no subsystems; reactions are grouped by the KEGG pathway of their KEGG reaction, so a group may be only a fragment of its pathway. Arrows are two-way because the pipeline did not curate directions.

reaction | equation | compartment | EC | gene rule | PMID
L-serine hydro-lyase [adding 1-C-(indol-3-yl)glycerol 3-phosphate; L-tryptophan and glyceraldehyde-3-phosphate-forming] | H2O + D-glyceraldehyde 3-phosphate + L-tryptophan zwitterion <-> L-serine + (1S,2R)-1-C-(indol-3-yl)glycerol 3-phosphate(2-) | intracellular | 4.2.1.20 | APA12_03110 or APA12_03120 | -
(1S,2R)-1-C-(indol-3-yl)glycerol 3-phosphate D-glyceraldehyde-3-phosphate-lyase | indole + D-glyceraldehyde 3-phosphate <-> (1S,2R)-1-C-(indol-3-yl)glycerol 3-phosphate(2-) | intracellular | 4.1.2.8, 4.2.1.20 | APA12_03120 | -
1-(2-Carboxyphenylamino)-1-deoxy-D-ribulose-5-phosphate carboxy-lyase(cyclizing) | H(+) + 1-(2-carboxylatophenylamino)-1-deoxy-D-ribulose 5-phosphate(3-) <-> CO(2) + H2O + (1S,2R)-1-C-(indol-3-yl)glycerol 3-phosphate(2-) | intracellular | 4.1.1.48 | APA12_12200 | -
prephenate hydro-lyase (decarboxylating; phenylpyruvate-forming) | H(+) + prephenate <-> CO(2) + H2O + keto-phenylpyruvate | intracellular | 1.3.1.12, 4.2.1.51, 4.2.1.91 | APA12_11870 | -
L-arogenate hydro-lyase (decarboxylating; L-phenylalanine-forming) | H(+) + L-arogenate(1-) <-> CO(2) + H2O + L-phenylalanine | intracellular | 4.2.1.51, 4.2.1.91 | APA12_11870 | -
Prephenate:NAD+ oxidoreductase(decarboxylating) | prephenate + NAD(+) <-> NADH(2-) + CO(2) + 3-(4-hydroxyphenyl)pyruvate | intracellular | 1.3.1.12, 1.3.1.43, 1.3.1.52 | APA12_02020 | -
L-tyrosine:2-oxoglutarate aminotransferase | 2-oxoglutarate + L-tyrosine zwitterion <-> 3-(4-hydroxyphenyl)pyruvate + L-glutamate | intracellular | 2.6.1.1, 2.6.1.5, 2.6.1.57, 2.6.1.9 | APA12_19530 or APA12_19540 or APA12_20750 or APA12_23090 | -
Prephenate:NADP+ oxidoreductase(decarboxylating) | CO(2) + 3-(4-hydroxyphenyl)pyruvate + NADPH <-> NADP(+) + prephenate | intracellular | 1.3.1.13, 1.3.1.43 | APA12_02020 | -
Shikimate:NADP+ 3-oxidoreductase | H(+) + NADPH + 3-Dehydroshikimate <-> NADP(+) + shikimate | intracellular | 1.1.1.25, 1.1.1.282 | APA12_08690 or APA12_21550 | -
L-arogenate:NADP+ oxidoreductase | CO(2) + NADPH + L-tyrosine zwitterion <-> NADP(+) + L-arogenate(1-) | intracellular | 1.3.1.43, 1.3.1.78, 1.3.1.79 | APA12_02020 | -
L-arogenate:NAD+ oxidoreductase | NADH(2-) + CO(2) + L-tyrosine zwitterion <-> L-arogenate(1-) + NAD(+) | intracellular | 1.3.1.43, 1.3.1.79 | APA12_02020 | -
L-phenylalanine:NAD+ oxidoreductase (deaminating) | H2O + NAD(+) + L-phenylalanine <-> H(+) + NADH(2-) + NH4(+) + keto-phenylpyruvate | intracellular | 1.4.1.20, 1.4.1.9 | APA12_19530 or APA12_19540 or APA12_20750 or APA12_23090 | -
shikimate:NAD+ 3-oxidoreductase | H(+) + NADH(2-) + 3-Dehydroshikimate <-> shikimate + NAD(+) | intracellular | 1.1.1.-, 1.1.1.25, 1.1.1.282 | APA12_08690 or APA12_21550 | -
ATP:shikimate 3-phosphotransferase | H(+) + 3-phosphoshikimate + ADP <-> ATP + shikimate | intracellular | 2.7.1.71 | APA12_07870 | -
Shikimate:pyrroloquinoline-quinone 3-oxidoreductase | 3-Dehydroshikimate + pyrroloquinoline quinol(3-) <-> pyrroloquinoline quinone + shikimate | intracellular | 1.1.5.8, 1.1.99.25 | APA12_21550 or APA12_08690 | -
Quinate:pyrroloquinoline-quinone 3-oxidoreductase | (-)-quinate + pyrroloquinoline quinone <-> (-)-3-dehydroquinate + pyrroloquinoline quinol(3-) | intracellular | 1.1.5.8, 1.1.99.25 | APA12_21550 | -
3-Dehydroquinate hydro-lyase | H2O + 3-Dehydroshikimate <-> (-)-3-dehydroquinate | intracellular | 4.2.1.10 | APA12_25190 | -
2-Dehydro-3-deoxy-D-arabino-heptonate 7-phosphate phosphate-lyase (cyclyzing) | (-)-3-dehydroquinate + phosphate <-> 7-phospho-2-dehydro-3-deoxy-D-arabino-heptonate | intracellular | 4.2.3.4, 4.6.1.3 | APA12_07870 | -
Phosphoenolpyruvate:D-erythrose-4-phosphate C-(1-carboxyvinyl)transferase (phosphate hydrolysing, 2-carboxy-2-oxoethyl-forming) | H2O + D-erythrose 4-phosphate(2-) + phosphoenolpyruvate <-> 7-phospho-2-dehydro-3-deoxy-D-arabino-heptonate + phosphate | intracellular | 2.5.1.54, 4.1.2.15 | APA12_19150 | -
chorismate pyruvate-lyase (amino-accepting; anthranilate-forming) | H(+) + anthranilate + H2O + pyruvate <-> NH4(+) + chorismate(2-) | intracellular | 4.1.3.27 | APA12_12220 or APA12_12230 | -
5-O-(1-Carboxyvinyl)-3-phosphoshikimate phosphate-lyase (chorismate-forming) | chorismate(2-) + phosphate <-> 5-O-(1-carboxylatovinyl)-3-phosphonatoshikimate | intracellular | 4.2.3.5 | APA12_11530 | -
Phosphoenolpyruvate:3-phosphoshikimate 5-O-(1-carboxyvinyl)-transferase | 3-phosphoshikimate + phosphoenolpyruvate <-> 5-O-(1-carboxylatovinyl)-3-phosphonatoshikimate + phosphate | intracellular | 2.5.1.19 | APA12_00580 | -
Chorismate pyruvate-lyase (amino-accepting) | H(+) + anthranilate + pyruvate + L-glutamate <-> chorismate(2-) + L-glutamine zwitterion | intracellular | 4.1.3.27 | APA12_12220 or APA12_12230 | -
Chorismate pyruvatemutase | chorismate(2-) <-> prephenate | intracellular | 5.4.99.5 | APA12_10690 | -
L-Phenylalanine:oxygen oxidoreductase (deaminating) | H2O + dioxygen + L-phenylalanine <-> NH4(+) + keto-phenylpyruvate + hydrogen peroxide | intracellular | 1.4.3.2 | APA12_19530 or APA12_19540 or APA12_20750 or APA12_23090 | -
L-Tyrosine:oxygen oxidoreductase (deaminating) | H(+) + H2O + dioxygen + L-tyrosine zwitterion <-> H(+) + NH4(+) + 3-(4-hydroxyphenyl)pyruvate + hydrogen peroxide | intracellular | 1.4.3.2 | APA12_19530 or APA12_19540 or APA12_20750 or APA12_23090 | -
L-tyrosine:pyruvate aminotransferase | pyruvate + L-tyrosine zwitterion <-> 3-(4-hydroxyphenyl)pyruvate + L-alanine zwitterion | intracellular | 2.6.1.58 | APA12_19530 or APA12_19540 or APA12_20750 or APA12_23090 | -
L-phenylalanine:pyruvate aminotransferase | pyruvate + L-phenylalanine <-> keto-phenylpyruvate + L-alanine zwitterion | intracellular | 2.6.1.58 | APA12_19530 or APA12_19540 or APA12_20750 or APA12_23090 | -
L-Phenylalanine:2-oxoglutarate aminotransferase | 2-oxoglutarate + L-phenylalanine <-> keto-phenylpyruvate + L-glutamate | intracellular | 2.6.1.1, 2.6.1.24, 2.6.1.42, 2.6.1.5, 2.6.1.57, 2.6.1.58, 2.6.1.60, 2.6.1.7, 2.6.1.9 | APA12_23090 or APA12_19530 or APA12_19540 or APA12_20750 | -
L-serine hydro-lyase (adding indole; L-tryptophan-forming) | H2O + L-tryptophan zwitterion <-> indole + L-serine | intracellular | 4.2.1.122, 4.2.1.20 | APA12_03110 or APA12_03120 | -
N-(5-Phospho-D-ribosyl)anthranilate:pyrophosphate phosphoribosyl-transferase | anthranilate + 5-phosphoribosyl diphosphate <-> diphosphate(3-) + N-(5-phosphonato-beta-D-ribosyl)anthranilate | intracellular | 2.4.2.18 | APA12_12210 | -
N-(5-Phospho-beta-D-ribosyl)anthranilate ketol-isomerase | N-(5-phosphonato-beta-D-ribosyl)anthranilate <-> 1-(2-carboxylatophenylamino)-1-deoxy-D-ribulose 5-phosphate(3-) | intracellular | 5.3.1.24 | APA12_21730 | -

Genes: APA12_03110, APA12_03120, APA12_19530, APA12_19540, APA12_20750, APA12_23090, APA12_19150, APA12_11530, APA12_12200, APA12_21730, APA12_12210, APA12_12220, APA12_12230, APA12_10690, APA12_11870, APA12_02020, APA12_00580, APA12_07870, APA12_08690, APA12_21550, APA12_25190

Subsystem: Phenylalanine, tyrosine and tryptophan biosynthesis